One subsystem of Path2Models BMID000000142255, a genome-scale metabolic model of Helicobacter pylori (strain Cuz20): 10 reactions and 7 genes.
The model assigns no subsystems; reactions are grouped by the KEGG pathway of their KEGG reaction, so a group may be only a fragment of its pathway. Arrows are two-way because the pipeline did not curate directions.

reaction | equation | compartment | EC | gene rule | PMID
ATP:thiamine-diphosphate phosphotransferase | Thiamin triphosphate + ADP <-> ATP + Thiamine diphosphate | intracellular | 2.7.4.15, 2.7.6.2 | HPCU_06595 | -
ATP:thiamine diphosphotransferase | H(+) + AMP + Thiamine diphosphate <-> ATP + Thiamine | intracellular | 2.7.6.2 | HPCU_06595 | -
Thiamin hydrolase | H2O + Thiamine <-> H(+) + 4-amino-5-hydroxymethyl-2-methylpyrimidine + 5-(2-hydroxyethyl)-4-methylthiazole | intracellular | 3.5.99.2 | HPCU_06585 | -
ATP:4-amino-5-hydroxymethyl-2-methylpyrimidine 5-phosphotransferase | H(+) + ADP + 4-amino-2-methyl-5-phosphonatomethylpyrimidine(2-) <-> ATP + 4-amino-5-hydroxymethyl-2-methylpyrimidine | intracellular | 2.7.1.49 | HPCU_04505 | -
ATP:4-methyl-5-(2-hydroxyethyl)-thiazole 2-phosphotransferase | H(+) + ADP + 4-methyl-5-(2-phosphonatooxyethyl)thiazole(2-) <-> ATP + 5-(2-hydroxyethyl)-4-methylthiazole | intracellular | 2.7.1.50 | HPCU_04510 | -
Thiamin-triphosphate phosphohydrolase | Thiamin triphosphate + H2O <-> H(+) + Thiamine diphosphate + phosphate | intracellular | 3.6.1.28 | HPCU_06595 | -
L-cysteine:[ThiI] sulfurtransferase | L-cysteine zwitterion + [Enzyme]-cysteine <-> L-alanine zwitterion + [Enzyme]-S-sulfanylcysteine | intracellular | 2.8.1.7 | HPCU_01410 | -
ATP:4-amino-2-methyl-5-phosphomethylpyrimidine phosphotransferase | 2-Methyl-4-amino-5-hydroxymethylpyrimidine diphosphate + ADP <-> ATP + 4-amino-2-methyl-5-phosphonatomethylpyrimidine(2-) | intracellular | 2.7.4.7 | HPCU_04505 | -
2-methyl-4-amino-5-hydroxymethylpyrimidine-diphosphate:4-methyl-5-(2-phosphoethyl)-thiazole 2-methyl-4-aminopyridine-5-methenyltransferase | H(+) + 2-Methyl-4-amino-5-hydroxymethylpyrimidine diphosphate + 4-methyl-5-(2-phosphonatooxyethyl)thiazole(2-) <-> diphosphate(3-) + thiamine(1+) monophosphate(2-) | intracellular | 2.5.1.3 | HPCU_04500 | -
1-Deoxy-D-xylulose-5-phosphate pyruvate-lyase (carboxylating) | H(+) + pyruvate + D-glyceraldehyde 3-phosphate <-> CO(2) + 1-deoxy-D-xylulose 5-phosphate(2-) | intracellular | 2.2.1.7 | HPCU_02085 | -

Genes: HPCU_06595, HPCU_06585, HPCU_01410, HPCU_04510, HPCU_04505, HPCU_04500, HPCU_02085

Subsystem: Thiamine metabolism